Organism: Caenorhabditis elegans
Category: Metabolite Pathway / Metabolic

Summary:
A triglyceride (TG, triacylglycerol, TAG, or triacylglyceride) is an ester derived from glycerol and three fatty acids. Triglycerides are the main constituents of body fat in humans and other animals, as well as vegetable fat (Wikipedia). De novo biosynthesis of triglycerides is also known as the phosphatidic acid pathway. All membrane-localized enzymes are coloured dark green in the image. First, dihydroxyacetone phosphate (or glycerone phosphate) from glycolysis is used by the cytoplasmic enzyme glycerol-3-phosphate dehydrogenase [NAD(+)] to synthesize sn-glycerol 3-phosphate. Second, the mitochondrial outer membrane enzyme glycerol-3-phosphate acyltransferase esterifies an acyl-group to the sn-1 position of sn-glycerol 3-phosphate to form 1-acyl-sn-glycerol 3-phosphate (lysophosphatidic acid or LPA). The next three steps are localized to the endoplasmic reticulum membrane. The enzyme 1-acyl-sn-glycerol-3-phosphate acyltransferase converts LPA into phosphatidic acid (1,2-diacyl-sn-glycerol 3-phosphate) by esterifying an acyl-group to the sn-2 position of the glycerol backbone. Next, phosphatidate phosphatase catalyzes the conversion of phosphatidic acid into diacylglycerol. Last, the enzyme diacylglycerol O-acyltransferase synthesizes triacylglycerol from diacylglycerol and a fatty acyl-CoA.

Steps:
1. NADH + Dihydroxyacetone phosphate + Hydrogen Ion => NAD + Glycerol 3-phosphate; catalysed by Glycerol-3-phosphate dehydrogenase [NAD(+)], cytoplasmic (gpdh-2)
2. Palmitoleyl-CoA + Glycerol 3-phosphate => Coenzyme A + LPA(16:1(9Z)/0:0); catalysed by Probable glycerol-3-phosphate acyltransferase, mitochondrial (acl-6)
3. Transport: LPA(16:1(9Z)/0:0) [Mitochondrial Outer Membrane] => LPA(16:1(9Z)/0:0) [Endoplasmic Reticulum Membrane]
4. LPA(16:1(9Z)/0:0) + Palmitoleyl-CoA => Coenzyme A + PA(16:1(9Z)/16:1(9Z)); catalysed by Putative 1-acyl-sn-glycerol-3-phosphate acyltransferase acl-1 (acl-1)
5. Water + PA(16:1(9Z)/16:1(9Z)) => DG(16:1(9Z)/16:1(9Z)/0:0) + Phosphate; catalysed by LiPIN (Mammalian lipodystrophy associated) homolog (lpin-1)
6. DG(16:1(9Z)/16:1(9Z)/0:0) + Isoheptadecanoyl-CoA => Coenzyme A + TG(16:1(9Z)/16:1(9Z)/i-17:0); catalysed by O-acyltransferase (mboa-2)

Linked pathways:
Glycolysis via Dihydroxyacetone phosphate

Proteins:
Probable glycerol-3-phosphate dehydrogenase 2 (gpdh-2, P34517); O-acyltransferase (mboa-2, Q9NCE1); LiPIN (Mammalian lipodystrophy associated) homolog (lpin-1, Q9XXT5); Putative 1-acyl-sn-glycerol-3-phosphate acyltransferase acl-1 (acl-1, Q93841); Probable glycerol-3-phosphate acyltransferase, mitochondrial (acl-6, Q22949)

Metabolites:
Coenzyme A; DG(16:1(9Z)/16:1(9Z)/0:0); Dihydroxyacetone phosphate; Glycerol 3-phosphate; Hydrogen Ion; Isoheptadecanoyl-CoA; LPA(16:1(9Z)/0:0); NAD; NADH; PA(16:1(9Z)/16:1(9Z)); Palmitoleyl-CoA; Phosphate; TG(16:1(9Z)/16:1(9Z)/i-17:0); Water

References:
PMID 8944226, PMID 28978773, PMID 26121959, PMID 7906398, PMID 9851916, PMID 11171173

Pathway: De Novo Triacylglycerol Biosynthesis TG(16:1(9Z)/16:1(9Z)/i-17:0) (SMP0085845, PW086864)